EMBL GEMs Propionibacterium freudenreichii subsp freudenreichii DSM 20271, a genome-scale metabolic model of Propionibacterium freudenreichii subsp freudenreichii DSM 20271: subsystems with one or two reactions
The model file names no subsystems; reactions are grouped by the subsystem or pathway that their identifiers have in BiGG, VMH, KEGG or MetaCyc, so a group may be only a fragment of its pathway.

Aromatic Acid Breakdown
1. HPA permease (3HOXPACt2pp)
   H+ [periplasm] + 3 Hydroxyphenylacetic acid [periplasm] -> H+ [cytosol] + 3 Hydroxyphenylacetic acid [cytosol]
   Genes: WP_013161750.1
2. HPA monooxygenase (3HPAOX), EC 1.14.14.9
   H+ + NADH + O2 + 3 Hydroxyphenylacetic acid -> H2O + NAD+ + 3-4-Dihydroxyphenylacetate  (cytosol)
   Genes: WP_044636594.1 and WP_080774442.1

Urea cycle and metabolism of amino groups
1. 4-Aminobutyraldehyde:NAD+ oxidoreductase (4ABUTD), EC 1.2.1.3
   4-Aminobutanal + H2O + NADP+ -> 4-Aminobutanoate + 2 H+ + NADPH  (cytosol)
   Genes: WP_013161775.1

Tyrosine metabolism
1. 4 carboxy 2 hydroxymuconate 6 semialdehyde dehydrogenase (4C2HM6SADH), EC 1.2.1.60
   H2O + NAD+ + 2-Hydroxy-5-carboxymethylmuconate-Semialdehyde -> 2 H+ + NADH + 5-Carboxymethyl-2-hydroxymuconate  (cytosol)
2. 2-hydroxyhepta-2,4-diene-1,7-dioate isomerase (HHDDI)
   2-Hydroxyhepta-2-4-dienedioate <-> 2-Oxohept-3-ene-1,7-dioate  (cytosol)
   Genes: WP_013161217.1

Lipids
1. Acetyl CoA C acyltransferase  decanoyl CoA (ACACT5r_1), EC 2.3.1.16
   Acetyl-CoA + Decanoyl CoA <-> 3-Oxododecanoyl-CoA + CoA  (cytosol)
2. Acyl CoA dehydrogenase  decanoyl CoA (ACOAD4_1), EC 1.1.1, 1.3.99.3
   NAD+ + Decanoyl CoA <-> Trans-Dec-2-enoyl-CoA + H+ + NADH  (cytosol)
   Genes: WP_044635903.1

Aminosugars metabolism
1. Phosphoacetylglucosamine mutase (ACGAMPM), EC 5.4.2.3
   N-Acetyl-D-glucosamine 6-phosphate <-> N-Acetyl-D-glucosamine 1-phosphate  (cytosol)
   Genes: WP_013160545.1

Carbohydrate Metabolism
1. Acetolactate decarboxylase (ACLDC), EC 4.1.1.5
   (S)-2-Acetolactate + H+ -> CO2 + R Acetoin  (cytosol)
   Genes: WP_013161057.1

Pyruvate Met
1. Acylphosphatase (2) (ACYP_2), EC 3.6.1.7
   Acetyl phosphate + H2O -> Acetate + H+ + Phosphate  (cytosol)
   Genes: WP_044635834.1

Thiamine metabolism
1. 4 amino 5 hydroxymethyl 2 methylpyrimidine synthetase (AHMMPS)
   5-amino-1-(5-phospho-D-ribosyl)imidazole + 2 H+ -> 4-Amino-5-hydroxymethyl-2-methylpyrimidine + Glycolaldehyde + Phosphate  (cytosol)
   Genes: WP_044636399.1
2. Thiaminase (TMN), EC 3.5.99.2
   H2O + Thiamin -> 4-Amino-5-hydroxymethyl-2-methylpyrimidine + 4-Methyl-5-(2-hydroxyethyl)-thiazole + H+  (cytosol)
   Genes: WP_080516191.1

Coenzymes and prosthetic groups
1. 4 amino 5 hydroxymethyl 2 methylpyrimidine synthetase (AHMMPS_1)
   5-amino-1-(5-phospho-D-ribosyl)imidazole + H2O -> 4-Amino-5-hydroxymethyl-2-methylpyrimidine + Glycolaldehyde + 0.5 O2 + Phosphate  (cytosol)
   Genes: WP_044636399.1
2. Biotin synthase (BTS_1), EC 2.8.1.6
   Dethiobiotin + 2 Sulfur -> Biotin + H+ + Hydrogen sulfide  (cytosol)
   Genes: WP_044636176.1

IMP Biosynthesis
1. Phosphoribosylaminoimidazole carboxylase (AIRCr), EC 4.1.1.21
   5-amino-1-(5-phospho-D-ribosyl)imidazole + CO2 <-> 5-amino-1-(5-phospho-D-ribosyl)imidazole-4-carboxylate + H+  (cytosol)
   Genes: WP_080774468.1 or (WP_080774467.1 and WP_080774468.1)

Amino Acid Metabolism
1. L-alanine dehydrogenase (ALAD_L), EC 1.4.1.1
   L-Alanine + H2O + NAD+ -> H+ + NADH + Ammonium + Pyruvate  (cytosol)
   Genes: WP_044635832.1
2. Ornithine transacetylase (ORNTAC), EC 2.3.1.35
   N2-Acetyl-L-ornithine + L-Glutamate <-> N-Acetyl-L-glutamate + Ornithine  (cytosol)
   Genes: WP_013161266.1 or WP_044636834.1

1 2 Propanediol Catabolism
1. Alcohol dehydrogenase Propanal (ALCD3ir), EC 1.1.1.202
   H+ + NADH + Propanal <-> NAD+ + 1-Propanol  (cytosol)
   Genes: WP_013160805.1
2. Methylmalonate-semialdehyde dehydrogenase (propanol) (MMSAD2), EC 1.2.1.87
   CoA + NAD+ + Propanal <-> H+ + NADH + Propanoyl-CoA  (cytosol)
   Genes: WP_013160821.1 or WP_013161755.1

Ubiquinone Biosynthesis
1. S-adenosylmethione:2-demthylmenaquinone methyltransferase (menaquinone 8) (AMMQT8)
   2-Demethylmenaquinone 8 + S-Adenosyl-L-methionine + H+ -> S-Adenosyl-L-homocysteine + Menaquinol 8  (cytosol)
   Genes: WP_013160432.1

beta-Alanine metabolism
1. B alanine pyruvate aminotransferase (APATr), EC 2.6.1.18
   Beta-Alanine + Pyruvate <-> L-Alanine + Malonate semialdehyde  (cytosol)

Starch and sucrose metabolism
1. Beta-glucosidase (BGLA), EC 3.2.1.74
   H2O + Cellobiose -> 2 D-Glucose  (cytosol)
   Genes: WP_080774436.1
2. Alpha glucosidase (MALT), EC 3.2.1.20
   H2O + Maltose -> 2 D-Glucose  (cytosol)
   Genes: WP_052809221.1

Cellulose Metabolism
1. Celluase (CELASE2)
   2 H2O + Cellulose (n=6 repeating units) -> 3 Cellobiose  (cytosol)

Purine metabolism
1. Deoxyguanosine kinase (DGNSK), EC 2.7.1.113, 2.7.1.145, 2.7.1.74
   ATP + Deoxyguanosine -> ADP + DGMP + H+  (cytosol)
2. Nucleoside diphosphate kinase  ATPIDP (NDPK9), EC 2.7.4.6
   ATP + IDP -> ADP + ITP  (cytosol)
   Genes: WP_013160745.1

Folate biosynthesis
1. Dihydroneopterin aldolase (DHNPA_1)
   Dihydroneopterin -> Glycolaldehyde + 2 Amino 4 hydroxy 6 hydroxymethyl 7 8 dihydropteridine  (cytosol)
2. PABB, EC 2.6.1.85
   Chorismate + Ammonium -> 4-amino-4-deoxychorismate + H2O  (cytosol)
   Genes: WP_080774421.1

UTP/CTP de novo Synthesis
1. DHORD3, EC 1.3.3.1
   (S)-Dihydroorotate + Menaquinone 6 <-> Orotate + Menaquinol 6  (cytosol)
   Genes: WP_044636711.1

Riboflavin metabolism
1. GTP cyclohydrolase II (GTPCII)
   GTP + 3 H2O -> Formate + 2 H+ + Diphosphate + 2 5 Diamino 6 hydroxy 4 5 phosphoribosylamino pyrimidine  (cytosol)
   Genes: WP_013161981.1
2. Diaminohydroxyphosphoribosylaminopyrimidine deaminase (DHPPDA)
   H+ + H2O + 2 5 Diamino 6 hydroxy 4 5 phosphoribosylamino pyrimidine -> 5-Amino-6-(5'-phosphoribosylamino)uracil + Ammonium  (cytosol)
   Genes: WP_052809189.1

Pyrimidine catabolism
1. Dihydrouracil dehydrogenase (NADP) (DURAD), EC 1.3.1.2
   5,6-dihydrouracil + NADP+ <-> H+ + NADPH + Uracil  (cytosol)
   Genes: WP_013160110.1

Valine, leucine and isoleucine degradation
1. 3-hydroxyacyl-CoA dehydratase (3-hydroxyisobutyryl-CoA) (mitochondria) (ECOAH12), EC 4.2.1.17
   H2O + 2-Methylprop-2-enoyl-CoA -> (S)-3-Hydroxyisobutyryl-CoA  (cytosol)

Respiratory chain
1. FRDO, EC 1.18.1.2
   NADP+ + Reduced ferredoxin <-> H+ + NADPH + Oxidized ferredoxin  (cytosol)
   Genes: WP_013160456.1 and WP_044636003.1

Glycine, serine and threonine metabolism
1. Glycine-cleavage complex (GCCa), EC 1.4.4.2
   Glycine + H+ + Lipoylprotein -> CO2 + S Aminomethyldihydrolipoylprotein  (cytosol)
   Genes: WP_013161124.1

One carbon pool by folate
1. Glycine cleavage complex (GCCb), EC 2.1.2.10
   5,6,7,8-Tetrahydrofolate + S Aminomethyldihydrolipoylprotein -> 5,10-Methylenetetrahydrofolate + Ammonium + Dihydrolipolprotein  (cytosol)
   Genes: WP_013161458.1

Glucan Metabolism
1. Glucan hydrolysis by beta-1,4- and beta-1,3 glucosidase (GLS)
   3 H2O + Beta-1,3/1,4-glucan (Barley, n=4, Glc beta1->3,4 Glc) -> 4 D-Glucose  (cytosol)
   Genes: WP_080774436.1
2. Glucan hydrolysis by beta-1,4- and beta-1,3 glucosidase (GLS2)
   5 H2O + Beta-1,3/1,4-glucan (Barley, n=6, Glc beta1->3,4 Glc) -> 6 D-Glucose  (cytosol)
   Genes: WP_080774436.1

Putative Transporters
1. 4-aminobutyrate/glutamate antiport (GLUABUTt7)
   4-Aminobutanoate [cytosol] + L-Glutamate [extracellular space] <-> L-Glutamate [cytosol] + 4-Aminobutanoate [extracellular space]
   Genes: WP_044636472.1

Glyoxylate and dicarboxylate metabolism
1. Glycolate oxidase (GLYCTO1), EC 1.1.3.15
   Glycolate + O2 -> Glyoxylate + Hydrogen peroxide  (cytosol)
   Genes: WP_080774473.1
2. Glyoxylate oxidase (GLXO1)
   Glyoxylate + H2O + NAD+ -> 2 H+ + NADH + Oxalate  (cytosol)
   Genes: WP_013161775.1

Glyoxylate Metabolism
1. Glycerate kinase (GLYCK), EC 2.7.1.31
   ATP + (R)-Glycerate -> 3-Phospho-D-glycerate + ADP + H+  (cytosol)
   Genes: WP_013161452.1 or WP_044636271.1

Butanoate metabolism
1. HCO3 equilibration reaction (HCO3E), EC 4.2.1.1
   CO2 + H2O <-> H+ + Bicarbonate  (cytosol)
   Genes: none (spontaneous)

Laminarine Metabolism
1. Laminaribiase (LMN2)
   H2O + Laminaribiose -> 2 D-Glucose  (cytosol)
   Genes: WP_080774436.1

Inositol phosphate metabolism
1. Myo Inositol 1 phosphate synthase (MI1PS), EC 5.5.1.4
   D-Glucose 6-phosphate -> 1D-myo-Inositol 1-phosphate  (cytosol)
   Genes: WP_044636367.1

Inositol Metabolism
1. Methylmalonate-semialdehyde dehydrogenase (malonic semialdehyde) (MMSAD3), EC 1.2.1.27
   CoA + Malonate semialdehyde + NAD+ -> Acetyl-CoA + CO2 + NADH  (cytosol)
   Genes: WP_013161755.1

Propanoate metabolism
1. (S)-Methylmalonate semialdehyde:NAD+ oxidoreductase (CoA-propanoylating) (MMTSAO), EC 1.2.1.27
   CoA + NAD+ + (S)-Methylmalonate semialdehyde -> CO2 + NADH + Propanoyl-CoA  (cytosol)
   Genes: WP_013161755.1
2. Propionyl-CoA carboxylase (PPCOAC), EC 6.4.1.3
   ATP + Bicarbonate + Propanoyl-CoA -> ADP + H+ + (S)-Methylmalonyl-CoA + Phosphate  (cytosol)
   Genes: WP_013161729.1 and WP_044636329.1

NAD Metabolism
1. Nicotinate-mononucleotide adenylyltransferase (NADS2), EC 6.3.5.1
   ATP + Deamino-NAD+ + L-Glutamine + H2O -> AMP + L-Glutamate + H+ + NAD+ + Diphosphate  (cytosol)
   Genes: WP_044636551.1

Nicotinate and nicotinamide metabolism
1. NAPRTase (NAPRT), EC 2.4.2.11
   H+ + Nicotinate + 5-Phospho-alpha-D-ribose 1-diphosphate -> Nicotinate D-ribonucleotide + Diphosphate  (cytosol)
   Genes: WP_013160671.1

Other
1. Ammomnium proton dissociation (NH3c)
   H+ + Ammonia <-> Ammonium  (cytosol)
   Genes: none (spontaneous)

Nitrogen metabolism
1. Nitric Oxide reductase (cytochrome b) periplasmic (NORZpp)
   Menaquinol 8 [cytosol] + 2 Nitric oxide [periplasm] -> Menaquinone 8 [cytosol] + H2O [periplasm] + Nitrous oxide [periplasm]
   Genes: WP_036940431.1

Biomass and maintenance functions
1. Nucleoside-triphosphatase (ATP) (NTP1), EC 3.6.4.9
   ATP + H2O -> ADP + H+ + Phosphate  (cytosol)
   Genes: WP_013160389.1 or WP_013160921.1 or WP_013161280.1 or WP_013161650.1
2. ATP maintenance requirement (ATPM), EC 3.6.1.15, 3.6.1.3, 3.6.1.5
   ATP + H2O -> ADP + H+ + Phosphate  (cytosol)
   Genes: none (spontaneous)

Photorespiration/Glyoxylate Degredation
1. Oxalate decarboxylase (OXADC), EC 4.1.1.2
   H+ + Oxalate -> CO2 + Formate  (cytosol)

Gluconeogenesis
1. Pyruvate dehydrogenase (lipoamide) (PDHa), EC 1.2.4.1
   H+ + Pyruvate + Lipoamide -> CO2 + S-Acetyldihydrolipoamide  (cytosol)
   Genes: WP_013160990.1 or (WP_013160143.1 and WP_044635898.1)
2. Pyruvate dehydrogenase (dihydrolipoamide) reversible (PDHbr), EC 2.3.1.12
   CoA + S-Acetyldihydrolipoamide <-> Acetyl-CoA + Dihydrolipoamide  (cytosol)
   Genes: WP_044635899.1

Respiration
1. Polyphosphate kinase (PPK2r)
   ATP + Diphosphate -> ADP + Inorganic triphosphate  (cytosol)
   Genes: WP_044636119.1 or WP_044636370.1
2. Polyphosphate kinase (PPKr)
   ATP + Phosphate -> ADP + Diphosphate  (cytosol)
   Genes: WP_044636119.1

Vitamin B6 metabolism
1. Pyridoxine oxidase (PYDXNO), EC 1.4.3.5
   O2 + Pyridoxine -> Hydrogen peroxide + Pyridoxal  (cytosol)
   Genes: WP_013160549.1

Nucleotides
1. Sulfate adenylyltransferase (SADT), EC 2.7.7.4
   ATP + H+ + Sulfate -> Adenosine 5'-phosphosulfate + Diphosphate  (cytosol)
   Genes: WP_013162001.1 and WP_080774603.1

Cofactor Metabolism
1. SHCHCS
   Isochorismate + Succinic semialdehyde -> 2-Succinyl-6-hydroxy-2,4-cyclohexadiene-1-carboxylate + Pyruvate  (cytosol)
   Genes: WP_013160665.1
2. SHCHF2
   Fe2+ + Sirohydrochlorin 2 -> 2 H+ + Siroheme  (cytosol)
   Genes: WP_013160381.1

Oxidoreduction of electron transfer metabolites
1. Succinyl-coA reductase (NADPH) (SSCOARy), EC 1.2.1.76
   H+ + NADPH + Succinyl-CoA <-> CoA + NADP+ + Succinic semialdehyde  (cytosol)
   Genes: WP_044636239.1

FUM transport
1. Succinate:fumarate antiporter (SUCFUMt)
   Succinate [cytosol] + Fumarate [extracellular space] <-> Fumarate [cytosol] + Succinate [extracellular space]
   Genes: WP_013160285.1

Sulfur Cysteine and methionine metabolism
1. Ferredoxin-sulfite reductase (SULR_syn), EC 1.8.7.1
   8 H+ + Sulfite + 6 Reduced ferredoxin -> 3 H2O + Hydrogen sulfide + 6 Oxidized ferredoxin  (cytosol)

Lipopolysaccharide biosynthesis
1. DTDP-4-dehydrorhamnose reductase (TDPDRRr), EC 1.1.1.133
   DTDP-L-rhamnose + NADP+ <-> DTDP-4-dehydro-6-deoxy-L-mannose + H+ + NADPH  (cytosol)
   Genes: WP_044636541.1

Cofactor and Prosthetic Group Metabolism
1. Hydrogen peroxide reductase (thioredoxin) (THIORDXi), EC 1.11.1.16
   Hydrogen peroxide + Reduced thioredoxin -> 2 H2O + Oxidized thioredoxin  (cytosol)
   Genes: (WP_013161660.1 and WP_044636068.1) or (WP_044636068.1 and WP_044636527.1)

ATP-driven transport
1. L-threonine transport via ABC system (THRabc)
   ATP [cytosol] + H2O [cytosol] + L-Threonine [extracellular space] -> ADP [cytosol] + H+ [cytosol] + Phosphate [cytosol] + L-Threonine [cytosol]
   Genes: WP_013160985.1 and WP_013160986.1 and WP_013160987.1 and WP_013160988.1 and WP_013160989.1

Nucleotide interconversion
1. TMDSf, EC 2.1.1.45
   DUMP + Reduced FMN + 5,10-Methylenetetrahydrofolate -> DTMP + FMN + 5,6,7,8-Tetrahydrofolate  (cytosol)

Tryptophan metabolism
1. Tryptophan transaminase (TRPTA), EC 2.6.1.27
   2-Oxoglutarate + L-Tryptophan <-> L-Glutamate + Indolepyruvate  (cytosol)
   Genes: WP_013160910.1 or WP_044636187.1

Xylan Metabolism
1. Exo-xylosidase (XYLOS2)
   2 H2O + Xylotriose <-> 3 D-Xylose  (cytosol)
   Genes: WP_080774436.1
2. Exo-xylosidase (XYLOS3)
   H2O + Xylobiose <-> 2 D-Xylose  (cytosol)
   Genes: WP_080774436.1